# Ribosome - Synechocystis sp. IPPAS B-1465
KEGG pathway syo03010
Organism: Synechocystis sp. IPPAS B-1465 (Prokaryotes > Bacteria > Cyanobacteriota > Synechocystis)
Genes are placed on KEGG's reference pathway by orthology. The organism may not use every step.
Class: Genetic Information Processing > Translation

Genes:
  C7I86_11520: 16S ribosomal RNA [K01977]
  C7I86_15515: 16S ribosomal RNA [K01977]
  C7I86_11510: 23S ribosomal RNA [K01980]
  C7I86_15525: 23S ribosomal RNA [K01980]
  rrf (C7I86_11505): 5S ribosomal RNA [K01985]
  rrf (C7I86_15530): 5S ribosomal RNA [K01985]
  C7I86_05160: 30S ribosomal protein S1 A [K02945]
  C7I86_08575: 30S ribosomal protein S1 B [K02945]
  rpsB (C7I86_08155): 30S ribosomal protein S2 [K02967]
  rpsC (C7I86_03970): 30S ribosomal protein S3 [K02982]
  rpsD (C7I86_12240): 30S ribosomal protein S4 [K02986]
  rpsE (C7I86_03920): 30S ribosomal protein S5 [K02988]
  rpsF (C7I86_05740): 30S ribosomal protein S6 [K02990]
  C7I86_09105: 30S ribosomal protein S7 [K02992]
  C7I86_03935: 30S ribosomal protein S8 [K02994]
  C7I86_03860: 30S ribosomal protein S9 [K02996]
  C7I86_09090: 30S ribosomal protein S10 [K02946]
  C7I86_03885: 30S ribosomal protein S11 [K02948]
  C7I86_09110: 30S ribosomal protein S12 [K02950]
  C7I86_03890: 30S ribosomal protein S13 [K02952]
  C7I86_12450: 30S ribosomal protein S14 [K02954]
  rpsO (C7I86_01590): 30S ribosomal protein S15 [K02956]
  rpsP (C7I86_10100): 30S ribosomal protein S16 [K02959]
  C7I86_03955: 30S ribosomal protein S17 [K02961]
  rpsR (C7I86_13330): 30S ribosomal protein S18 [K02963]
  rpsS (C7I86_03980): 30S ribosomal protein S19 [K02965]
  C7I86_04080: 30S ribosomal protein S20 [K02968]
  C7I86_11500: 30S ribosomal protein S21 [K02970]
  C7I86_13145: 30S ribosomal protein Ycf65 [K19032]
  C7I86_04340: 50S ribosomal protein L1 [K02863]
  rplB (C7I86_03985): 50S ribosomal protein L2 [K02886]
  C7I86_04000: 50S ribosomal protein L3 [K02906]
  C7I86_03995: 50S ribosomal protein L4 [K02926]
  C7I86_03940: 50S ribosomal protein L5 [K02931]
  C7I86_03930: 50S ribosomal protein L6 [K02933]
  C7I86_08290: 50S ribosomal protein L9 [K02939]
  C7I86_04335: 50S ribosomal protein L10 [K02864]
  rplK (C7I86_04345): 50S ribosomal protein L11 [K02867]
  rplL (C7I86_04330): 50S ribosomal protein L7/L12 [K02935]
  C7I86_07195: 50S ribosomal protein L12 [K02935]
  C7I86_03865: 50S ribosomal protein L13 [K02871]
  C7I86_03950: 50S ribosomal protein L14 [K02874]
  C7I86_03915: 50S ribosomal protein L15 [K02876]
  C7I86_03965: 50S ribosomal protein L16 [K02878]
  rplQ (C7I86_03875): 50S ribosomal protein L17 [K02879]
  C7I86_03925: 50S ribosomal protein L18 [K02881]
  rplS (C7I86_04365): 50S ribosomal protein L19 [K02884]
  rplT (C7I86_11265): 50S ribosomal protein L20 [K02887]
  rplU (C7I86_09290): 50S ribosomal protein L21 [K02888]
  C7I86_03975: 50S ribosomal protein L22 [K02890]
  C7I86_03990: 50S ribosomal protein L23 [K02892]
  C7I86_03945: 50S ribosomal protein L24 [K02895]
  C7I86_03840: 50S ribosomal protein L25 [K02897]
  C7I86_09295: 50S ribosomal protein L27 [K02899]
  C7I86_01505: 50S ribosomal protein L28 [K02902]
  C7I86_03960: 50S ribosomal protein L29 [K02904]
  C7I86_03855: 50S ribosomal protein L31 [K02909]
  C7I86_02375: 50S ribosomal protein L32 [K02911]
  rpmG (C7I86_13325): 50S ribosomal protein L33 [K02913]
  rpmH (C7I86_08645): 50S ribosomal protein L34 [K02914]
  rpmI (C7I86_11270): 50S ribosomal protein L35 [K02916]
  C7I86_03895: 50S ribosomal protein L36 [K02919]
